Cardiolipin Biosynthesis CL(15:0/i-17:0/i-17:0/18:0) (SMP0223251)

Organism: Homo sapiens
Category: Metabolic

Reactions among these elements
1. Dihydroxyacetone phosphate + NADH => Glycerol 3-phosphate + NAD; enzyme: Glycerol-3-phosphate dehydrogenase [NAD(+)], cytoplasmic (GPD1)
2. CDP-DG(15:0/15:0) + Glycerol 3-phosphate => PGP(15:0/15:0) + Cytidine monophosphate; enzyme: CDP-diacylglycerol--glycerol-3-phosphate 3-phosphatidyltransferase, mitochondrial

Proteins
Glycerol-3-phosphate dehydrogenase [NAD(+)], cytoplasmic (GPD1, P21695); 1-Acyl-sn-glycerol-3-phosphate acyltransferase epsilon (AGPAT5, Q9NUQ2); Phosphatidate cytidylyltransferase 2 (CDS2, O95674); CDP-diacylglycerol--glycerol-3-phosphate 3-phosphatidyltransferase, mitochondrial (PGS1, Q32NB8); Phosphatidylglycerophosphatase and protein-tyrosine phosphatase 1 (PTPMT1, Q8WUK0); Cardiolipin synthase (CRLS1, Q9UJA2); Glycerol-3-phosphate acyltransferase

Genes in the diagram
GPAM

Metabolites
CDP-DG(15:0/15:0); Coenzyme A; Cytidine monophosphate; Cytidine triphosphate; Dihydroxyacetone phosphate; Glycerol 3-phosphate; Hydrogen Ion; LysoPA(15:0/0:0); NAD; NADH; Oleoyl-CoA; PA(15:0/15:0); PG(16:0/16:0); PGP(15:0/15:0); Phosphate; Pyrophosphate; Tetradecanoyl-CoA ; Water

Description
Cardiolipin (CL) is an important component of the inner mitochondrial membrane where it constitutes about 20% of the total lipid composition. It is essential for the optimal function of numerous enzymes that are involved in mitochondrial energy metabolism (Wikipedia). Cardiolipin biosynthesis occurs mainly in the mitochondria, but there also exists an alternative synthesis route for CDP-diacylglycerol that takes place in the endoplasmic reticulum. This second route may supplement this pathway. All membrane-localized enzymes are coloured dark green in the image. First, dihydroxyacetone phosphate (or glycerone phosphate) from glycolysis is used by the cytosolic enzyme glycerol-3-phosphate dehydrogenase [NAD(+)] to synthesize sn-glycerol 3-phosphate. Second, the mitochondrial outer membrane enzyme glycerol-3-phosphate acyltransferase esterifies an acyl-group to the sn-1 position of sn-glycerol 3-phosphate to form 1-acyl-sn-glycerol 3-phosphate (lysophosphatidic acid or LPA). Third, the enzyme 1-acyl-sn-glycerol-3-phosphate acyltransferase converts LPA into phosphatidic acid (PA or 1,2-diacyl-sn-glycerol 3-phosphate) by esterifying an acyl-group to the sn-2 position of the glycerol backbone. PA is then transferred to the inner mitochondrial membrane to continue cardiolipin synthesis. Fourth, magnesium-dependent phosphatidate cytidylyltransferase catalyzes the conversion of PA into CDP-diacylglycerol. Fifth, CDP-diacylglycerol--glycerol-3-phosphate 3-phosphatidyltransferase synthesizes phosphatidylglycerophosphate (PGP). Sixth, phosphatidylglycerophosphatase and protein-tyrosine phosphatase dephosphorylates PGP to form phosphatidylglycerol (PG). Last, cardiolipin synthase catalyzes the synthesis of cardiolipin by transferring a phosphatidyl group from a second CDP-diacylglycerol to PG. It requires a divalent metal cation cofactor.

References
PMID 16678169, PMID 21173190, PMID 22409430, PMID 18238778, PMID 16460752, PMID 24549054, PMID 7772607, PMID 14702039, PMID 17974005